One subsystem of GCF_001423055 (apachecolab/GEM-Generation-Pipeline), a genome-scale metabolic model of an organism or community that the file does not name: 6 reactions and 7 genes.
The model file names no subsystems; reactions are grouped by the subsystem or pathway that their identifiers have in BiGG, VMH, KEGG or MetaCyc, so a group may be only a fragment of its pathway.

1. Aminoacetaldehyde CO2 ligase  spontaneous reaction
   2-Aminomalonate semialdehyde + H+ → Aminoacetaldehyde + CO2  (cytosol)
   Genes: none (spontaneous)

2. CHOLD3
   Choline + Nicotinamide adenine dinucleotide phosphate → Betaine aldehyde + H+ + Nicotinamide adenine dinucleotide phosphate - reduced  (cytosol)

3. Betaine-aldehyde dehydrogenase, EC 1.2.1.8
   Betaine aldehyde + H2O + Nicotinamide adenine dinucleotide → Glycine betaine + 2 H+ + Nicotinamide adenine dinucleotide - reduced  (cytosol)
   Genes: WP_055790108.1 or WP_082481609.1 or WP_235577223.1

4. Glycine-cleavage complex, EC 1.4.4.2
   Glycine + H+ + Lipoylprotein S2X → S Aminomethyldihydrolipoylprotein CH6NS2X + CO2  (cytosol)
   Genes: WP_055788472.1 or WP_055788479.1

5. 2-Oxobutanoate dehydrogenase, cytosolic
   2-Oxobutanoate + Coenzyme A + Nicotinamide adenine dinucleotide → CO2 + Nicotinamide adenine dinucleotide - reduced + Propanoyl-CoA  (cytosol)
   Genes: WP_055792301.1

6. Serine racemase, EC 5.1.1.10, 5.1.1.18
   L-Serine ⇌ D-Serine  (cytosol)
   Genes: WP_082481194.1

Subsystem: Glycine, serine and threonine metabolism